Fatty Acid Degradation in Parabacteroides merdae (metagenomic species pangenome msp_0027)
Subsystem of Gut microbiome atlas model msp_0027, a genome-scale metabolic model of Parabacteroides merdae (metagenomic species pangenome msp_0027). It holds 9 reactions.
The model file names no subsystems; reactions are grouped by the subsystem or pathway that their identifiers have in BiGG, VMH, KEGG or MetaCyc, so a group may be only a fragment of its pathway.

- Crotonyl-CoA + FADH2 → FAD + Butyryl-CoA in the cytosol. Butanoyl-CoA:oxygen 2-oxidoreductase (EC 1.3.3.6, 1.3.99.2, 1.3.99.3, 1.3.99.-), no gene assigned.
- FADH2 + (2E)-Hexadecenoyl-CoA → FAD + Palmitoyl-CoA in the cytosol. Palmitoyl-CoA:oxygen 2-oxidoreductase (EC 1.3.3.6, 1.3.99.3, 1.3.99.13, 1.3.99.-), no gene assigned.
- FADH2 + (2E)-Octenoyl-CoA → FAD + Octanoyl-CoA in the cytosol. Octanoyl-CoA:oxygen 2-oxidoreductase (EC 1.3.3.6, 1.3.99.3, 1.3.99.13, 1.3.99.-), no gene assigned.
- FADH2 + (2E)-Dodecenoyl-CoA → FAD + Lauroyl-CoA in the cytosol. Lauroyl-CoA:(acceptor) 2,3-oxidoreductase (EC 1.3.3.6, 1.3.99.3, 1.3.99.13, 1.3.99.-), no gene assigned.
- FADH2 + (2E)-Tetradecenoyl-CoA → FAD + Myristoyl-CoA in the cytosol. Tetradecanoyl-CoA:(acceptor) 2,3-oxidoreductase (EC 1.3.3.6, 1.3.99.3, 1.3.99.13, 1.3.99.-), no gene assigned.
- FADH2 + (2E)-Hexenoyl-CoA → FAD + Hexanoyl-CoA in the cytosol. Hexanoyl-CoA:(acceptor) 2,3-oxidoreductase (EC 1.3.3.6, 1.3.99.2, 1.3.99.3, 1.3.99.13, 1.3.99.-), no gene assigned.
- FADH2 + (2E)-Decenoyl-CoA → FAD + Decanoyl-CoA in the cytosol. Decanoyl-CoA:(acceptor) 2,3-oxidoreductase (EC 1.3.3.6, 1.3.99.3, 1.3.99.13, 1.3.99.-), no gene assigned.
- NADH + H+ + RCHO → NAD + 1-Alcohol in the cytosol. primary_alcohol:NAD+ oxidoreductase (EC 1.1.1.1, 1.1.1.71), no gene assigned.
- NAD + Reduced rubredoxin ⇌ NADH + H+ + Oxidized rubredoxin in the cytosol. Rubredoxin:NAD+ oxidoreductase (EC 1.18.1.1, 1.18.1.4), no gene assigned.